Lactobacillus curvatus strain RI-406 (Tjmoutinho/Lactobacillus): Amino sugar and nucleotide sugar metabolism
Organism: Latilactobacillus curvatus
14 reactions and 18 genes.
The model file names no subsystems; reactions are grouped by the subsystem or pathway that their identifiers have in BiGG, VMH, KEGG or MetaCyc, so a group may be only a fragment of its pathway.

1. CDP-3,6-dideoxy-D-glucose 2-epimerase, EC 5.1.3.10
   CDPparatose ⇌ CDPtyvelose  (cytosol)
   Genes: 28038__SBML_DOT SBML_DOT__peg_._1694

2. N-Acetyl-D-glucosamine-6-phosphate amidohydrolase, EC 3.5.1.25
   H2O + N-Acetyl-D-glucosamine 6-phosphate ⇌ Acetate + D-Glucosamine phosphate  (cytosol)
   Genes: 28038__SBML_DOT SBML_DOT__peg_._940

3. D-glucosamine-6-phosphate aminohydrolase (ketol isomerizing), EC 3.5.99.6
   H2O + D-Glucosamine phosphate → NH3 + D-fructose-6-phosphate  (cytosol)
   Genes: 28038__SBML_DOT SBML_DOT__peg_._802

4. D-Glucosamine 1-phosphate 1,6-phosphomutase, EC 5.4.2.10
   D-Glucosamine1-phosphate ⇌ D-Glucosamine phosphate  (cytosol)
   Genes: 28038__SBML_DOT SBML_DOT__peg_._1582 or 28038__SBML_DOT SBML_DOT__peg_._527

5. N-Acetyl-D-glucosamine 6-phosphate 2-epimerase, EC 5.1.3.9
   N-Acetyl-D-glucosamine 6-phosphate ⇌ N-Acetylmannosamine 6-phosphate  (cytosol)
   Genes: 28038__SBML_DOT SBML_DOT__peg_._1939

6. ATP:N-acyl-D-mannosamine 6-phosphotransferase, EC 2.7.1.60
   ATP + N-Acetyl-D-mannosamine ⇌ ADP + H+ + N-Acetylmannosamine 6-phosphate  (cytosol)
   Genes: 28038__SBML_DOT SBML_DOT__peg_._1138

7. UDP-N-acetylmuramate:NADP+ oxidoreductase, EC 1.1.1.158, 1.3.1.98
   NADP + UDP-MurNAc ⇌ NADPH + H+ + UDP-N-acetylglucosamine enolpyruvate  (cytosol)
   Genes: 28038__SBML_DOT SBML_DOT__peg_._382

8. Phosphoenolpyruvate:UDP-N-acetyl-D-glucosamine 1-carboxyvinyl-transferase, EC 2.5.1.7
   UDP-N-acetylglucosamine + Phosphoenolpyruvate ⇌ Phosphate + UDP-N-acetylglucosamine enolpyruvate  (cytosol)
   Genes: 28038__SBML_DOT SBML_DOT__peg_._1910 or 28038__SBML_DOT SBML_DOT__peg_._276

9. Acetyl-CoA:D-glucosamine-1-phosphate N-acetyltransferase, EC 2.3.1.157
   Acetyl-CoA + D-Glucosamine1-phosphate → CoA + H+ + N-Acetyl-D-glucosamine1-phosphate  (cytosol)
   Genes: 28038__SBML_DOT SBML_DOT__peg_._1923 and 28038__SBML_DOT SBML_DOT__peg_._1923

10. UTP:N-acetyl-alpha-D-glucosamine-1-phosphate uridylyltransferase, EC 2.7.7.23
   UTP + N-Acetyl-D-glucosamine1-phosphate ⇌ PPi + UDP-N-acetylglucosamine  (cytosol)
   Genes: 28038__SBML_DOT SBML_DOT__peg_._1923 and 28038__SBML_DOT SBML_DOT__peg_._1923

11. UDP-N-acetyl-D-glucosamine 2-epimerase, EC 3.2.1.183, 5.1.3.14
   H2O + UDP-N-acetylglucosamine → UDP + N-Acetyl-D-mannosamine  (cytosol)
   Genes: 28038__SBML_DOT SBML_DOT__peg_._1694

12. UDP-N-acetyl-D-glucosamine 4-epimerase, EC 5.1.3.2, 5.1.3.7
   UDP-N-acetylglucosamine ⇌ UDP-N-acetyl-D-galactosamine  (cytosol)
   Genes: 28038__SBML_DOT SBML_DOT__peg_._1153 or 28038__SBML_DOT SBML_DOT__peg_._129 or 28038__SBML_DOT SBML_DOT__peg_._1704 or 28038__SBML_DOT SBML_DOT__peg_._1712 or 28038__SBML_DOT SBML_DOT__peg_._444

13. UDP-N-acetyl-D-glucosamine 2-epimerase, EC 5.1.3.14
   UDP-N-acetylglucosamine ⇌ UDP-N-acetyl-D-mannosamine  (cytosol)
   Genes: 28038__SBML_DOT SBML_DOT__peg_._1694

14. ATP:D-galacturonate 1-phosphotransferase, EC 2.7.1.44
   ATP + D-Galacturonate ⇌ ADP + H+ + D-Galacturonate 1-phosphate  (cytosol)
   Genes: 28038__SBML_DOT SBML_DOT__peg_._6

Genes: 28038__SBML_DOT, SBML_DOT__peg_._1694, SBML_DOT__peg_._1153, SBML_DOT__peg_._129, SBML_DOT__peg_._1704, SBML_DOT__peg_._1712, SBML_DOT__peg_._444, SBML_DOT__peg_._940, SBML_DOT__peg_._1138, SBML_DOT__peg_._802, SBML_DOT__peg_._1939, SBML_DOT__peg_._382, SBML_DOT__peg_._1910, SBML_DOT__peg_._276, SBML_DOT__peg_._1923, SBML_DOT__peg_._6, SBML_DOT__peg_._1582, SBML_DOT__peg_._527